A KEGG organism pathway
Organism: Halomonas cupida (Prokaryotes > Bacteria > other Gammaproteobacteria > Halomonas)
Genes are placed on KEGG's reference pathway by orthology. The organism may not use every step.

[Reaction sequence 1]
1. Pyruvate => (S)-2-Acetolactate. (S)-2-Acetolactate + CO2 <=> 2 Pyruvate (R00226, EC 2.2.1.6). Catalysed by acetolactate synthase I/II/III large subunit: MRB56_02140, MRB56_02715, MRB56_10410, MRB56_19985, MRB56_23025, MRB56_23475; acetolactate synthase I/III small subunit: ilvN (MRB56_02720).
2. (S)-2-Acetolactate <=> 3-Hydroxy-3-methyl-2-oxobutanoic acid (R05071, EC 1.1.1.86). Catalysed by ketol-acid reductoisomerase: ilvC (MRB56_02730).
3. 3-Hydroxy-3-methyl-2-oxobutanoic acid => (R)-2,3-Dihydroxy-3-methylbutanoate. (R)-2,3-Dihydroxy-3-methylbutanoate + NADP+ <=> 3-Hydroxy-3-methyl-2-oxobutanoic acid + NADPH + H+ (R04440, EC 1.1.1.86). Catalysed by ketol-acid reductoisomerase: ilvC.
Alternative to steps 2-3: (S)-2-Acetolactate => (R)-2,3-Dihydroxy-3-methylbutanoate. (R)-2,3-Dihydroxy-3-methylbutanoate + NADP+ <=> (S)-2-Acetolactate + NADPH + H+ (R04439, EC 1.1.1.86). Catalysed by ketol-acid reductoisomerase: ilvC.
4. (R)-2,3-Dihydroxy-3-methylbutanoate => 3-Methyl-2-oxobutanoic acid. (R)-2,3-Dihydroxy-3-methylbutanoate <=> 3-Methyl-2-oxobutanoic acid + H2O (R04441, EC 4.2.1.9). Catalysed by dihydroxy-acid dehydratase: ilvD (MRB56_18065).
5. 3-Methyl-2-oxobutanoic acid <=> L-Valine. L-Valine + 2-Oxoglutarate <=> 3-Methyl-2-oxobutanoic acid + L-Glutamate (R01214, EC 2.6.1.42). Catalysed by branched-chain amino acid aminotransferase: MRB56_19630.
6. New starting compound: 2-Oxobutanoate => (S)-2-Aceto-2-hydroxybutanoate. Pyruvate + 2-Oxobutanoate <=> (S)-2-Aceto-2-hydroxybutanoate + CO2 (R08648, EC 2.2.1.6). Catalysed by acetolactate synthase I/II/III large subunit: MRB56_02140, MRB56_02715, MRB56_10410, MRB56_19985, MRB56_23025, MRB56_23475; acetolactate synthase I/III small subunit: ilvN.
7. (S)-2-Aceto-2-hydroxybutanoate <=> (R)-3-Hydroxy-3-methyl-2-oxopentanoate (R05069, EC 1.1.1.86). Catalysed by ketol-acid reductoisomerase: ilvC.
8. (R)-3-Hydroxy-3-methyl-2-oxopentanoate => (R)-2,3-Dihydroxy-3-methylpentanoate. (R)-2,3-Dihydroxy-3-methylpentanoate + NADP+ <=> (R)-3-Hydroxy-3-methyl-2-oxopentanoate + NADPH + H+ (R05068, EC 1.1.1.86). Catalysed by ketol-acid reductoisomerase: ilvC.
9. (R)-2,3-Dihydroxy-3-methylpentanoate => (S)-3-Methyl-2-oxopentanoic acid. (R)-2,3-Dihydroxy-3-methylpentanoate <=> (S)-3-Methyl-2-oxopentanoic acid + H2O (R05070, EC 4.2.1.9). Catalysed by dihydroxy-acid dehydratase: ilvD.
10. (S)-3-Methyl-2-oxopentanoic acid <=> L-Isoleucine. L-Isoleucine + 2-Oxoglutarate <=> (S)-3-Methyl-2-oxopentanoic acid + L-Glutamate (R02199, EC 2.6.1.42). Catalysed by branched-chain amino acid aminotransferase: MRB56_19630.

[Reaction sequence 2]
1. L-Aspartate => 4-Phospho-L-aspartate. ATP + L-Aspartate <=> ADP + 4-Phospho-L-aspartate (R00480, EC 2.7.2.4). Catalysed by aspartate kinase: MRB56_18930.
2. 4-Phospho-L-aspartate => L-Aspartate 4-semialdehyde. L-Aspartate 4-semialdehyde + Orthophosphate + NADP+ <=> 4-Phospho-L-aspartate + NADPH + H+ (R02291, EC 1.2.1.11). Catalysed by aspartate-semialdehyde dehydrogenase: asd (MRB56_13455).
3. L-Aspartate 4-semialdehyde => (2S,4S)-4-Hydroxy-2,3,4,5-tetrahydrodipicolinate. L-Aspartate 4-semialdehyde + Pyruvate <=> (2S,4S)-4-Hydroxy-2,3,4,5-tetrahydrodipicolinate + H2O (R10147, EC 4.3.3.7). Catalysed by 4-hydroxy-tetrahydrodipicolinate synthase: dapA (MRB56_04285), MRB56_15180, MRB56_15630, MRB56_23505.
4. (2S,4S)-4-Hydroxy-2,3,4,5-tetrahydrodipicolinate => 2,3,4,5-Tetrahydrodipicolinate. 2,3,4,5-Tetrahydrodipicolinate + NAD+ + H2O <=> (2S,4S)-4-Hydroxy-2,3,4,5-tetrahydrodipicolinate + NADH + H+ (R04198, EC 1.17.1.8). Catalysed by 4-hydroxy-tetrahydrodipicolinate reductase: dapB (MRB56_01135). Alternatively: 2,3,4,5-Tetrahydrodipicolinate + NADP+ + H2O <=> (2S,4S)-4-Hydroxy-2,3,4,5-tetrahydrodipicolinate + NADPH + H+ (R04199, EC 1.17.1.8). Catalysed by 4-hydroxy-tetrahydrodipicolinate reductase: dapB.
5. 2,3,4,5-Tetrahydrodipicolinate => N-Succinyl-2-L-amino-6-oxoheptanedioate. Succinyl-CoA + 2,3,4,5-Tetrahydrodipicolinate + H2O <=> CoA + N-Succinyl-2-L-amino-6-oxoheptanedioate (R04365, EC 2.3.1.117). Catalysed by 2,3,4,5-tetrahydropyridine-2,6-dicarboxylate N-succinyltransferase: dapD (MRB56_03000).
6. N-Succinyl-2-L-amino-6-oxoheptanedioate => N-Succinyl-LL-2,6-diaminoheptanedioate. N-Succinyl-LL-2,6-diaminoheptanedioate + 2-Oxoglutarate <=> N-Succinyl-2-L-amino-6-oxoheptanedioate + L-Glutamate (R04475, EC 2.6.1.17). Catalysed by acetylornithine/N-succinyldiaminopimelate aminotransferase: MRB56_19250; N-succinyldiaminopimelate aminotransferase: dapC (MRB56_03010).
7. N-Succinyl-LL-2,6-diaminoheptanedioate => LL-2,6-Diaminoheptanedioate. N-Succinyl-LL-2,6-diaminoheptanedioate + H2O <=> Succinate + LL-2,6-Diaminoheptanedioate (R02734, EC 3.5.1.18). Catalysed by succinyl-diaminopimelate desuccinylase: dapE (MRB56_02995).
8. LL-2,6-Diaminoheptanedioate <=> meso-2,6-Diaminoheptanedioate (R02735, EC 5.1.1.7). Catalysed by diaminopimelate epimerase: dapF (MRB56_00855).
9. meso-2,6-Diaminoheptanedioate => L-Lysine. meso-2,6-Diaminoheptanedioate <=> L-Lysine + CO2 (R00451, EC 4.1.1.20). Catalysed by diaminopimelate decarboxylase: lysA (MRB56_00860).

[Reaction sequence 3]
1. Phosphoenolpyruvate + D-Erythrose 4-phosphate => 2-Dehydro-3-deoxy-D-arabino-heptonate 7-phosphate. Phosphoenolpyruvate + D-Erythrose 4-phosphate + H2O <=> 2-Dehydro-3-deoxy-D-arabino-heptonate 7-phosphate + Orthophosphate (R01826, EC 2.5.1.54). Catalysed by 3-deoxy-7-phosphoheptulonate synthase: MRB56_03160, MRB56_13940.
2. 2-Dehydro-3-deoxy-D-arabino-heptonate 7-phosphate => 3-Dehydroquinate. 2-Dehydro-3-deoxy-D-arabino-heptonate 7-phosphate <=> 3-Dehydroquinate + Orthophosphate (R03083, EC 4.2.3.4). Catalysed by 3-dehydroquinate synthase: aroB (MRB56_03465).
3. 3-Dehydroquinate => 3-Dehydroshikimate. 3-Dehydroquinate <=> 3-Dehydroshikimate + H2O (R03084, EC 4.2.1.10). Catalysed by 3-dehydroquinate dehydratase II: aroQ (MRB56_20990).
4. 3-Dehydroshikimate => Shikimate. Shikimate + NADP+ <=> 3-Dehydroshikimate + NADPH + H+ (R02413, EC 1.1.1.25). Catalysed by shikimate dehydrogenase: aroE (MRB56_19490).
5. Shikimate => Shikimate 3-phosphate. ATP + Shikimate <=> ADP + Shikimate 3-phosphate (R02412, EC 2.7.1.71). Catalysed by shikimate kinase: aroK (MRB56_03460).
6. Shikimate 3-phosphate => 5-O-(1-Carboxyvinyl)-3-phosphoshikimate. Phosphoenolpyruvate + Shikimate 3-phosphate <=> Orthophosphate + 5-O-(1-Carboxyvinyl)-3-phosphoshikimate (R03460, EC 2.5.1.19). Catalysed by cyclohexadieny/prephenate dehydrogenase / 3-phosphoshikimate 1-carboxyvinyltransferase: MRB56_10095.
7. 5-O-(1-Carboxyvinyl)-3-phosphoshikimate => Chorismate. 5-O-(1-Carboxyvinyl)-3-phosphoshikimate <=> Chorismate + Orthophosphate (R01714, EC 4.2.3.5). Catalysed by chorismate synthase: aroC (MRB56_17325).

[Reaction sequence 4 (genes listed for only part of it)]
1. 5-Phospho-alpha-D-ribose 1-diphosphate => 1-(5-Phospho-D-ribosyl)-ATP. 1-(5-Phospho-D-ribosyl)-ATP + Diphosphate <=> ATP + 5-Phospho-alpha-D-ribose 1-diphosphate (R01071, EC 2.4.2.17). Catalysed by ATP phosphoribosyltransferase: hisG (MRB56_14480); ATP phosphoribosyltransferase regulatory subunit: MRB56_17455.
2. 1-(5-Phospho-D-ribosyl)-ATP => Phosphoribosyl-AMP. 1-(5-Phospho-D-ribosyl)-ATP + H2O <=> Phosphoribosyl-AMP + Diphosphate (R04035, EC 3.6.1.31). Catalysed by phosphoribosyl-ATP pyrophosphohydrolase: MRB56_03280.
3. Phosphoribosyl-AMP => 5-(5-Phospho-D-ribosylaminoformimino)-1-(5-phosphoribosyl)-imidazole-4-carboxamide. Phosphoribosyl-AMP + H2O <=> 5-(5-Phospho-D-ribosylaminoformimino)-1-(5-phosphoribosyl)-imidazole-4-carboxamide (R04037, EC 3.5.4.19). Catalysed by phosphoribosyl-AMP cyclohydrolase: hisI (MRB56_11150).
4. 5-(5-Phospho-D-ribosylaminoformimino)-1-(5-phosphoribosyl)-imidazole-4-carboxamide <=> N-(5'-Phospho-D-1'-ribulosylformimino)-5-amino-1-(5''-phospho-D-ribosyl)-4-imidazolecarboxamide (R04640, EC 5.3.1.16). Catalysed by phosphoribosylformimino-5-aminoimidazole carboxamide ribotide isomerase: hisA (MRB56_22485).
5. N-(5'-Phospho-D-1'-ribulosylformimino)-5-amino-1-(5''-phospho-D-ribosyl)-4-imidazolecarboxamide => D-erythro-1-(Imidazol-4-yl)glycerol 3-phosphate. N-(5'-Phospho-D-1'-ribulosylformimino)-5-amino-1-(5''-phospho-D-ribosyl)-4-imidazolecarboxamide + L-Glutamine <=> D-erythro-1-(Imidazol-4-yl)glycerol 3-phosphate + 1-(5'-Phosphoribosyl)-5-amino-4-imidazolecarboxamide + L-Glutamate (R04558, EC 4.3.2.10). Catalysed by imidazole glycerol-phosphate synthase subunit HisF: hisF (MRB56_22490); imidazole glycerol-phosphate synthase subunit HisH: hisH (MRB56_22480).
6. D-erythro-1-(Imidazol-4-yl)glycerol 3-phosphate => 3-(Imidazol-4-yl)-2-oxopropyl phosphate. D-erythro-1-(Imidazol-4-yl)glycerol 3-phosphate <=> 3-(Imidazol-4-yl)-2-oxopropyl phosphate + H2O (R03457, EC 4.2.1.19). Catalysed by imidazoleglycerol-phosphate dehydratase: hisB (MRB56_22475).
7. 3-(Imidazol-4-yl)-2-oxopropyl phosphate => L-Histidinol phosphate. L-Histidinol phosphate + 2-Oxoglutarate <=> 3-(Imidazol-4-yl)-2-oxopropyl phosphate + L-Glutamate (R03243, EC 2.6.1.9). Catalysed by histidinol-phosphate aminotransferase: MRB56_09970, hisC (MRB56_22550).
8. L-Histidinol phosphate => L-Histidinol. Reaction R03013. No gene is listed for this step.
9. L-Histidinol => L-Histidinal. L-Histidinol + NAD+ <=> L-Histidinal + NADH + H+ (R03012, EC 1.1.1.23). Catalysed by histidinol dehydrogenase: hisD (MRB56_14475).
10. L-Histidinal => L-Histidine. L-Histidinal + H2O + NAD+ <=> L-Histidine + NADH + H+ (R01163, EC 1.1.1.23). Catalysed by histidinol dehydrogenase: hisD.

[Reaction sequence 5]
1. Chorismate => Anthranilate. Chorismate + Ammonia <=> Anthranilate + Pyruvate + H2O (R00985, EC 4.1.3.27). Catalysed by anthranilate synthase component I: trpE (MRB56_17215); anthranilate synthase component II: MRB56_17210. Alternatively: Chorismate + L-Glutamine <=> Anthranilate + Pyruvate + L-Glutamate (R00986, EC 4.1.3.27). Catalysed by anthranilate synthase component I: trpE; anthranilate synthase component II: MRB56_17210.
2. Anthranilate => N-(5-Phospho-D-ribosyl)anthranilate. N-(5-Phospho-D-ribosyl)anthranilate + Diphosphate <=> Anthranilate + 5-Phospho-alpha-D-ribose 1-diphosphate (R01073, EC 2.4.2.18). Catalysed by anthranilate phosphoribosyltransferase: trpD (MRB56_17205).
3. N-(5-Phospho-D-ribosyl)anthranilate <=> 1-(2-Carboxyphenylamino)-1-deoxy-D-ribulose 5-phosphate (R03509, EC 5.3.1.24). Catalysed by phosphoribosylanthranilate isomerase: MRB56_13445.
4. 1-(2-Carboxyphenylamino)-1-deoxy-D-ribulose 5-phosphate => Indoleglycerol phosphate. 1-(2-Carboxyphenylamino)-1-deoxy-D-ribulose 5-phosphate <=> Indoleglycerol phosphate + CO2 + H2O (R03508, EC 4.1.1.48). Catalysed by indole-3-glycerol phosphate synthase: trpC (MRB56_17200).
5. Indoleglycerol phosphate => L-Tryptophan. L-Serine + Indoleglycerol phosphate <=> L-Tryptophan + D-Glyceraldehyde 3-phosphate + H2O (R02722, EC 4.2.1.20). Catalysed by tryptophan synthase alpha chain: trpA (MRB56_06145), trpA (MRB56_13435); tryptophan synthase beta chain: trpB (MRB56_06150), trpB (MRB56_13440).

[Reaction sequence 6]
1. L-Glutamate => N-Acetyl-L-glutamate. Acetyl-CoA + L-Glutamate <=> CoA + N-Acetyl-L-glutamate (R00259, EC 2.3.1.1). Catalysed by glutamate N-acetyltransferase / amino-acid N-acetyltransferase: argJ (MRB56_14295); amino-acid N-acetyltransferase: argA (MRB56_03920); N-acetylglutamate synthase: MRB56_12080.
2. N-Acetyl-L-glutamate => N-Acetyl-L-glutamate 5-phosphate. ATP + N-Acetyl-L-glutamate <=> ADP + N-Acetyl-L-glutamate 5-phosphate (R02649, EC 2.7.2.8). Catalysed by acetylglutamate kinase: argB (MRB56_02860).
3. N-Acetyl-L-glutamate 5-phosphate => N-Acetyl-L-glutamate 5-semialdehyde. N-Acetyl-L-glutamate 5-semialdehyde + Orthophosphate + NADP+ <=> N-Acetyl-L-glutamate 5-phosphate + NADPH + H+ (R03443, EC 1.2.1.38). Catalysed by N-acetyl-gamma-glutamyl-phosphate reductase: argC (MRB56_24060).
4. N-Acetyl-L-glutamate 5-semialdehyde => N-Acetylornithine. N-Acetylornithine + 2-Oxoglutarate <=> N-Acetyl-L-glutamate 5-semialdehyde + L-Glutamate (R02283, EC 2.6.1.11). Catalysed by acetylornithine/N-succinyldiaminopimelate aminotransferase: MRB56_19250.
5. N-Acetylornithine => L-Ornithine. N-Acetylornithine + H2O <=> Acetate + L-Ornithine (R00669, EC 3.5.1.16). Catalysed by acetylornithine deacetylase: argE (MRB56_06585), argE (MRB56_15525), MRB56_23465. Alternatively: N-Acetylornithine + L-Glutamate <=> L-Ornithine + N-Acetyl-L-glutamate (R02282, EC 2.3.1.35). Catalysed by glutamate N-acetyltransferase / amino-acid N-acetyltransferase: argJ.

[Reaction sequence 7]
1. Glycerone phosphate <=> D-Glyceraldehyde 3-phosphate. D-Glyceraldehyde 3-phosphate <=> Glycerone phosphate (R01015, EC 5.3.1.1). Catalysed by triosephosphate isomerase (TIM): tpiA (MRB56_01180).
2. D-Glyceraldehyde 3-phosphate <=> 3-Phospho-D-glyceroyl phosphate. D-Glyceraldehyde 3-phosphate + Orthophosphate + NAD+ <=> 3-Phospho-D-glyceroyl phosphate + NADH + H+ (R01061, EC 1.2.1.12). Catalysed by glyceraldehyde 3-phosphate dehydrogenase (phosphorylating): gap (MRB56_00920), MRB56_09570.
3. 3-Phospho-D-glyceroyl phosphate <=> 3-Phospho-D-glycerate. ATP + 3-Phospho-D-glycerate <=> ADP + 3-Phospho-D-glyceroyl phosphate (R01512, EC 2.7.2.3). Catalysed by phosphoglycerate kinase: MRB56_01330.
4. 3-Phospho-D-glycerate <=> 2-Phospho-D-glycerate. 2-Phospho-D-glycerate <=> 3-Phospho-D-glycerate (R01518, EC 5.4.2.12). Catalysed by 2,3-bisphosphoglycerate-independent phosphoglycerate mutase: gpmI (MRB56_00170).
5. 2-Phospho-D-glycerate <=> Phosphoenolpyruvate. 2-Phospho-D-glycerate <=> Phosphoenolpyruvate + H2O (R00658, EC 4.2.1.11). Catalysed by enolase 1/2/3: eno (MRB56_03490).
6. Phosphoenolpyruvate => Pyruvate. ATP + Pyruvate <=> ADP + Phosphoenolpyruvate (R00200, EC 2.7.1.40). Catalysed by pyruvate kinase: pyk (MRB56_04805).

[Reaction sequence 8]
1. L-Aspartate => 4-Phospho-L-aspartate. Reaction R00480 (MRB56_18930), as in step 1 of reaction sequence 2.
2. 4-Phospho-L-aspartate => L-Aspartate 4-semialdehyde. Reaction R02291 (asd), as in step 2 of reaction sequence 2.
3. L-Aspartate 4-semialdehyde => L-Homoserine. L-Homoserine + NAD+ <=> L-Aspartate 4-semialdehyde + NADH + H+ (R01773, EC 1.1.1.3). Catalysed by homoserine dehydrogenase: MRB56_20520. Alternatively: L-Homoserine + NADP+ <=> L-Aspartate 4-semialdehyde + NADPH + H+ (R01775, EC 1.1.1.3). Catalysed by homoserine dehydrogenase: MRB56_20520.
4. L-Homoserine => O-Phospho-L-homoserine. ATP + L-Homoserine <=> ADP + O-Phospho-L-homoserine (R01771, EC 2.7.1.39). Catalysed by homoserine kinase type II: MRB56_21275.
5. O-Phospho-L-homoserine => L-Threonine. O-Phospho-L-homoserine + H2O <=> L-Threonine + Orthophosphate (R01466, EC 4.2.3.1). Catalysed by threonine synthase: thrC (MRB56_20515), MRB56_21875.

[Reaction sequence 9]
1. D-Fructose 6-phosphate + D-Glyceraldehyde 3-phosphate <=> D-Erythrose 4-phosphate + D-Xylulose 5-phosphate (R01067, EC 2.2.1.1). Catalysed by transketolase: tkt (MRB56_01355), MRB56_15415, MRB56_15420, tkt (MRB56_19165).
2. D-Erythrose 4-phosphate + D-Fructose 6-phosphate <=> Sedoheptulose 7-phosphate + D-Glyceraldehyde 3-phosphate. Sedoheptulose 7-phosphate + D-Glyceraldehyde 3-phosphate <=> D-Erythrose 4-phosphate + D-Fructose 6-phosphate (R08575, EC 2.2.1.2). Catalysed by transaldolase: tal (MRB56_14665), tal (MRB56_19160).
3. Sedoheptulose 7-phosphate + D-Glyceraldehyde 3-phosphate <=> D-Ribose 5-phosphate + D-Xylulose 5-phosphate (R01641, EC 2.2.1.1). Catalysed by transketolase: tkt, MRB56_15415, MRB56_15420.
4. D-Xylulose 5-phosphate <=> D-Ribulose 5-phosphate. D-Ribulose 5-phosphate <=> D-Xylulose 5-phosphate (R01529, EC 5.1.3.1). Catalysed by ribulose-phosphate 3-epimerase: rpe (MRB56_17240).
5. D-Ribulose 5-phosphate <=> D-Ribose 5-phosphate. D-Ribose 5-phosphate <=> D-Ribulose 5-phosphate (R01056, EC 5.3.1.6). Catalysed by ribose 5-phosphate isomerase A: rpiA (MRB56_00110); ribose 5-phosphate isomerase B: MRB56_19155.

[Reaction sequence 10]
1. 3-Phospho-D-glycerate <=> 3-Phosphonooxypyruvate. 3-Phospho-D-glycerate + NAD+ <=> 3-Phosphonooxypyruvate + NADH + H+ (R01513, EC 1.1.1.95). Catalysed by D-3-phosphoglycerate dehydrogenase / 2-oxoglutarate reductase: serA (MRB56_00470).
2. 3-Phosphonooxypyruvate <=> O-Phospho-L-serine. O-Phospho-L-serine + 2-Oxoglutarate <=> 3-Phosphonooxypyruvate + L-Glutamate (R04173, EC 2.6.1.52). Catalysed by phosphoserine aminotransferase: serC (MRB56_10085).
3. O-Phospho-L-serine => L-Serine. O-Phospho-L-serine + H2O <=> L-Serine + Orthophosphate (R00582, EC 3.1.3.3). Catalysed by phosphoserine phosphatase: serB (MRB56_17570).

[Reaction sequence 11]
1. Oxaloacetate + Acetyl-CoA => Citrate. Citrate + CoA <=> Acetyl-CoA + H2O + Oxaloacetate (R00351, EC 2.3.3.1, 2.3.3.5). Catalysed by citrate synthase: gltA (MRB56_16940); 2-methylcitrate synthase: prpC (MRB56_17130).
2. Citrate => Isocitrate. Citrate <=> cis-Aconitate + H2O (R01325, EC 4.2.1.3). Catalysed by aconitate hydratase 2 / 2-methylisocitrate dehydratase: acnB (MRB56_12405); aconitate hydratase A / 2-methylisocitrate dehydratase: acnA (MRB56_02955), acnA (MRB56_15310). Then: Isocitrate <=> cis-Aconitate + H2O (R01900, EC 4.2.1.3). Catalysed by aconitate hydratase 2 / 2-methylisocitrate dehydratase: acnB; aconitate hydratase A / 2-methylisocitrate dehydratase: acnA. Alternatively: Citrate <=> Isocitrate (R01324, EC 4.2.1.3). Catalysed by aconitate hydratase 2 / 2-methylisocitrate dehydratase: acnB; aconitate hydratase A / 2-methylisocitrate dehydratase: acnA.
3. Isocitrate => 2-Oxoglutarate. Isocitrate + NADP+ <=> Oxalosuccinate + NADPH + H+ (R01899, EC 1.1.1.42). Catalysed by isocitrate dehydrogenase: icd (MRB56_16660). Then: Oxalosuccinate <=> 2-Oxoglutarate + CO2 (R00268, EC 1.1.1.42). Catalysed by isocitrate dehydrogenase: icd. Alternatively: Isocitrate + NADP+ <=> 2-Oxoglutarate + CO2 + NADPH + H+ (R00267, EC 1.1.1.42). Catalysed by isocitrate dehydrogenase: icd.

[Reaction sequence 12]
1. L-Glutamate => L-Glutamyl 5-phosphate. ATP + L-Glutamate <=> ADP + L-Glutamyl 5-phosphate (R00239, EC 2.7.2.11). Catalysed by glutamate 5-kinase: proB (MRB56_02600).
2. L-Glutamyl 5-phosphate => L-Glutamate 5-semialdehyde. L-Glutamate 5-semialdehyde + Orthophosphate + NADP+ <=> L-Glutamyl 5-phosphate + NADPH + H+ (R03313, EC 1.2.1.41). Catalysed by glutamate-5-semialdehyde dehydrogenase: MRB56_09470.
3. L-Glutamate 5-semialdehyde => (S)-1-Pyrroline-5-carboxylate. L-Glutamate 5-semialdehyde <=> (S)-1-Pyrroline-5-carboxylate + H2O (R03314). Non-enzymatic.
4. (S)-1-Pyrroline-5-carboxylate => L-Proline. L-Proline + NADP+ <=> (S)-1-Pyrroline-5-carboxylate + NADPH + H+ (R01251, EC 1.5.1.2). Catalysed by pyrroline-5-carboxylate reductase: proC (MRB56_22625).

[Reaction sequence 13]
1. Carbamoyl phosphate + L-Ornithine => L-Citrulline. Carbamoyl phosphate + L-Ornithine <=> Orthophosphate + L-Citrulline (R01398, EC 2.1.3.3). Catalysed by ornithine carbamoyltransferase: argF (MRB56_10460).
2. L-Citrulline + L-Aspartate => N-(L-Arginino)succinate. ATP + L-Citrulline + L-Aspartate <=> AMP + Diphosphate + N-(L-Arginino)succinate (R01954, EC 6.3.4.5). Catalysed by argininosuccinate synthase: MRB56_10475.
3. N-(L-Arginino)succinate => L-Arginine + Fumarate. N-(L-Arginino)succinate <=> Fumarate + L-Arginine (R01086, EC 4.3.2.1). Catalysed by argininosuccinate lyase: argH (MRB56_00870).

[Reaction sequence 14]
1. L-Serine => O-Acetyl-L-serine. L-Serine + Acetyl-CoA <=> O-Acetyl-L-serine + CoA (R00586, EC 2.3.1.30). Catalysed by serine O-acetyltransferase: cysE (MRB56_19395).
2. O-Acetyl-L-serine + Hydrogen sulfide => L-Cysteine. O-Acetyl-L-serine + Hydrogen sulfide <=> L-Cysteine + Acetate (R00897, EC 2.5.1.47). Catalysed by cysteine synthase: MRB56_14860, cysK (MRB56_15275).

[Reaction sequence 15 (genes listed for only part of it)]
1. L-Aspartate => 4-Phospho-L-aspartate. Reaction R00480 (MRB56_18930), as in step 1 of reaction sequence 2.
2. 4-Phospho-L-aspartate => L-Aspartate 4-semialdehyde. Reaction R02291 (asd), as in step 2 of reaction sequence 2.
3. L-Aspartate 4-semialdehyde => L-Homoserine. Reaction R01773 (MRB56_20520), as in step 3 of reaction sequence 8. Alternatively: Reaction R01775 (MRB56_20520), as in step 3 of reaction sequence 8.
4. L-Homoserine => O-Succinyl-L-homoserine. Succinyl-CoA + L-Homoserine <=> CoA + O-Succinyl-L-homoserine (R01777, EC 2.3.1.46). Catalysed by homoserine O-acetyltransferase/O-succinyltransferase: MRB56_22635.
5. O-Succinyl-L-homoserine => L-Cystathionine. Reaction R03260. No gene is listed for this step.
6. From the product of step 3: L-Homoserine => O-Phospho-L-homoserine. Reaction R01771 (MRB56_21275), as in step 4 of reaction sequence 8.
7. O-Phospho-L-homoserine => L-Cystathionine. Reaction R13363. No gene is listed for this step.
8. L-Cystathionine => L-Homocysteine. L-Cystathionine + H2O <=> L-Homocysteine + Ammonia + Pyruvate (R01286, EC 4.4.1.13). Catalysed by cysteine-S-conjugate beta-lyase: metC (MRB56_23725); cysteine-S-conjugate beta-lyase: MRB56_20635.
9. L-Homocysteine => L-Methionine. 5-Methyltetrahydrofolate + L-Homocysteine <=> Tetrahydrofolate + L-Methionine (R00946, EC 2.1.1.13). Catalysed by 5-methyltetrahydrofolate--homocysteine methyltransferase: metH (MRB56_11010). Alternatively: 5-Methyltetrahydropteroyltri-L-glutamate + L-Homocysteine <=> Tetrahydropteroyltri-L-glutamate + L-Methionine (R04405, EC 2.1.1.14). Catalysed by 5-methyltetrahydropteroyltriglutamate--homocysteine methyltransferase: metE (MRB56_19910).

[Reaction sequence 16]
1. Chorismate <=> Prephenate (R01715, EC 5.4.99.5). Catalysed by chorismate mutase: aroQ (MRB56_06460); chorismate mutase / prephenate dehydratase: pheA (MRB56_10090).
2. Prephenate => Phenylpyruvate. Prephenate <=> Phenylpyruvate + H2O + CO2 (R01373, EC 4.2.1.51). Catalysed by chorismate mutase / prephenate dehydratase: pheA.
3. Phenylpyruvate => L-Phenylalanine. L-Phenylalanine + 2-Oxoglutarate <=> Phenylpyruvate + L-Glutamate (R00694, EC 2.6.1.1, 2.6.1.9). Catalysed by aspartate aminotransferase: MRB56_17765; aspartate aminotransferase: MRB56_13315; histidinol-phosphate aminotransferase: MRB56_09970, hisC.

[Reaction sequence 17 (genes listed for only part of it)]
1. Pyruvate => (R)-2-Methylmalate. Reaction R07399. No gene is listed for this step.
2. (R)-2-Methylmalate => 2-Methylmaleate. (R)-2-Methylmalate <=> 2-Methylmaleate + H2O (R03896, EC 4.2.1.35). Catalysed by 3-isopropylmalate/(R)-2-methylmalate dehydratase large subunit: leuC (MRB56_05570), leuC (MRB56_13470); 3-isopropylmalate/(R)-2-methylmalate dehydratase small subunit: leuD (MRB56_05565), leuD (MRB56_13465).
3. 2-Methylmaleate => D-erythro-3-Methylmalate. 2-Methylmaleate + H2O <=> D-erythro-3-Methylmalate (R03898, EC 4.2.1.35). Catalysed by 3-isopropylmalate/(R)-2-methylmalate dehydratase large subunit: leuC; 3-isopropylmalate/(R)-2-methylmalate dehydratase small subunit: leuD.
4. D-erythro-3-Methylmalate => 2-Oxobutanoate. 2-Oxobutanoate + CO2 + NADH + H+ <=> D-erythro-3-Methylmalate + NAD+ (R00994, EC 1.1.1.85). Catalysed by 3-isopropylmalate dehydrogenase: leuB (MRB56_13460).

[Reaction sequence 18 (genes listed for only part of it)]
1. L-Methionine => S-Adenosyl-L-methionine. Orthophosphate + Diphosphate + S-Adenosyl-L-methionine <=> ATP + L-Methionine + H2O (R00177, EC 2.5.1.6). Catalysed by S-adenosylmethionine synthetase: metK (MRB56_01360).
2. S-Adenosyl-L-methionine => S-Adenosyl-L-homocysteine. Reaction R10404. No gene is listed for this step.
3. S-Adenosyl-L-homocysteine => S-Ribosyl-L-homocysteine. S-Adenosyl-L-homocysteine + H2O <=> S-Ribosyl-L-homocysteine + Adenine (R00194, EC 3.2.2.9). Catalysed by adenosylhomocysteine nucleosidase: mtnN (MRB56_10555).
4. S-Ribosyl-L-homocysteine => L-Homocysteine. S-Ribosyl-L-homocysteine <=> (S)-4,5-Dihydroxypentane-2,3-dione + L-Homocysteine (R01291, EC 4.4.1.21). Catalysed by S-ribosylhomocysteine lyase: MRB56_10560.
5. L-Homocysteine => L-Cystathionine. Reaction R10305. No gene is listed for this step.
6. L-Cystathionine => L-Cysteine. Reaction R01001. No gene is listed for this step.

[Reaction sequence 19 (genes listed for only part of it)]
1. D-Ribulose 5-phosphate + Formaldehyde <=> D-arabino-Hex-3-ulose 6-phosphate. Reaction R05338. No gene is listed for this step.
2. D-arabino-Hex-3-ulose 6-phosphate <=> D-Fructose 6-phosphate. Reaction R05339. No gene is listed for this step.
3. D-Fructose 6-phosphate <=> D-Fructose 1,6-bisphosphate. ATP + D-Fructose 6-phosphate <=> ADP + D-Fructose 1,6-bisphosphate (R00756, EC 2.7.1.11). Catalysed by ATP-dependent phosphofructokinase / diphosphate-dependent phosphofructokinase: MRB56_09435.
4. D-Fructose 1,6-bisphosphate <=> D-Glyceraldehyde 3-phosphate. D-Fructose 1,6-bisphosphate <=> Glycerone phosphate + D-Glyceraldehyde 3-phosphate (R01068, EC 4.1.2.13). Catalysed by fructose-bisphosphate aldolase, class II: fba (MRB56_01325); fructose-bisphosphate aldolase, class I: MRB56_01350.

[Further reactions]
N-Acetyl-L-citrulline => L-Citrulline. N-Acetyl-L-citrulline + H2O <=> Acetate + L-Citrulline (R09107, EC 3.5.1.16). Catalysed by acetylornithine deacetylase: argE, MRB56_23465.
L-Threonine => 2-Oxobutanoate. L-Threonine <=> 2-Oxobutanoate + Ammonia (R00996, EC 4.3.1.19). Catalysed by threonine dehydratase: ilvA (MRB56_00115), eutB (MRB56_05125), MRB56_06200.
Prephenate => 3-(4-Hydroxyphenyl)pyruvate. Prephenate + NAD+ <=> 3-(4-Hydroxyphenyl)pyruvate + CO2 + NADH + H+ (R01728, EC 1.3.1.12). Catalysed by cyclohexadieny/prephenate dehydrogenase / 3-phosphoshikimate 1-carboxyvinyltransferase: MRB56_10095.
3-(4-Hydroxyphenyl)pyruvate => L-Tyrosine. L-Tyrosine + 2-Oxoglutarate <=> 3-(4-Hydroxyphenyl)pyruvate + L-Glutamate (R00734, EC 2.6.1.1, 2.6.1.9). Catalysed by aspartate aminotransferase: MRB56_17765; aspartate aminotransferase: MRB56_13315; histidinol-phosphate aminotransferase: MRB56_09970, hisC.
L-Arogenate => L-Tyrosine. L-Arogenate + NAD+ <=> L-Tyrosine + CO2 + NADH + H+ (R00732, EC 1.3.1.43). Catalysed by cyclohexadieny/prephenate dehydrogenase / 3-phosphoshikimate 1-carboxyvinyltransferase: MRB56_10095.
L-Arogenate => L-Phenylalanine. L-Arogenate <=> L-Phenylalanine + H2O + CO2 (R00691, EC 4.2.1.51). Catalysed by chorismate mutase / prephenate dehydratase: pheA.
D-Ribose 5-phosphate => 5-Phospho-alpha-D-ribose 1-diphosphate. ATP + D-Ribose 5-phosphate <=> AMP + 5-Phospho-alpha-D-ribose 1-diphosphate (R01049, EC 2.7.6.1). Catalysed by ribose-phosphate pyrophosphokinase: MRB56_08390.
L-Aspartate 4-semialdehyde => L-2,4-Diaminobutanoate. L-Glutamate + L-Aspartate 4-semialdehyde <=> 2-Oxoglutarate + L-2,4-Diaminobutanoate (R06977, EC 2.6.1.76). Catalysed by diaminobutyrate-2-oxoglutarate transaminase: ectB (MRB56_11485).
3-Methyl-2-oxobutanoic acid => alpha-Isopropylmalate. alpha-Isopropylmalate + CoA <=> Acetyl-CoA + 3-Methyl-2-oxobutanoic acid + H2O (R01213, EC 2.3.3.13). Catalysed by 2-isopropylmalate synthase: leuA (MRB56_17555), MRB56_19465.
alpha-Isopropylmalate => (2R,3S)-3-Isopropylmalate. (2R,3S)-3-Isopropylmalate <=> alpha-Isopropylmalate (R10170, EC 4.2.1.33). Catalysed by 3-isopropylmalate/(R)-2-methylmalate dehydratase large subunit: leuC; 3-isopropylmalate/(R)-2-methylmalate dehydratase small subunit: leuD.
(2R,3S)-3-Isopropylmalate => 4-Methyl-2-oxopentanoate. (2R,3S)-3-Isopropylmalate + NAD+ <=> 4-Methyl-2-oxopentanoate + CO2 + NADH + H+ (R10052, EC 1.1.1.85). Catalysed by 3-isopropylmalate dehydrogenase: leuB.
L-Aspartate <=> Oxaloacetate. L-Aspartate + 2-Oxoglutarate <=> Oxaloacetate + L-Glutamate (R00355, EC 2.6.1.1). Catalysed by aspartate aminotransferase: MRB56_17765; aspartate aminotransferase: MRB56_13315.
L-Glutamate => L-Glutamine. ATP + L-Glutamate + Ammonia <=> ADP + Orthophosphate + L-Glutamine (R00253, EC 6.3.1.2). Catalysed by glutamine synthetase: MRB56_04490, MRB56_08475, MRB56_08540, glnA (MRB56_22770).
L-Glutamine => L-Glutamate. 2 L-Glutamate + NADP+ <=> L-Glutamine + 2-Oxoglutarate + NADPH + H+ (R00114, EC 1.4.1.13). Catalysed by glutamate synthase (NADPH) large chain: gltB (MRB56_03470); glutamate synthase (NADPH) small chain: MRB56_03475.
L-Threonine <=> Glycine. L-Threonine <=> Glycine + Acetaldehyde (R00751, EC 4.1.2.48). Catalysed by threonine aldolase: ltaE (MRB56_04700), MRB56_19995.
Glycine <=> L-Serine. 5,10-Methylenetetrahydrofolate + Glycine + H2O <=> Tetrahydrofolate + L-Serine (R00945, EC 2.1.2.1). Catalysed by glycine hydroxymethyltransferase: MRB56_18205, MRB56_18575.
L-Serine => Pyruvate. L-Serine <=> Pyruvate + Ammonia (R00220, EC 4.3.1.17, 4.3.1.19). Catalysed by L-serine dehydratase: MRB56_18690; threonine dehydratase: ilvA, eutB, MRB56_06200.
2-Oxoglutarate <=> L-Glutamate. L-Alanine + 2-Oxoglutarate <=> Pyruvate + L-Glutamate (R00258, EC 2.6.1.2). Catalysed by alanine-synthesizing transaminase: MRB56_16515.
(S)-1-Pyrroline-5-carboxylate => L-Proline. L-Proline + NAD+ <=> (S)-1-Pyrroline-5-carboxylate + NADH + H+ (R01248, EC 1.5.1.2). Catalysed by pyrroline-5-carboxylate reductase: proC.
O-Phospho-L-serine => L-Cysteine. O-Phospho-L-serine + Hydrogen sulfide <=> L-Cysteine + Orthophosphate (R07274, EC 2.5.1.47). Catalysed by cysteine synthase: MRB56_14860, cysK.
L-Phenylalanine => L-Tyrosine. Tetrahydrobiopterin + L-Phenylalanine + Oxygen <=> Dihydrobiopterin + L-Tyrosine + H2O (R01795, EC 1.14.16.1). Catalysed by phenylalanine-4-hydroxylase: phhA (MRB56_13305).
O-Acetyl-L-serine => S-Sulfo-L-cysteine. O-Acetyl-L-serine + Thiosulfate <=> S-Sulfo-L-cysteine + Acetate (R03132, EC 2.5.1.144). Catalysed by S-sulfo-L-cysteine synthase (O-acetyl-L-serine-dependent): cysM (MRB56_13865).
L-Histidinol => L-Histidine. L-Histidinol + 2 NAD+ + H2O <=> L-Histidine + 2 NADH + 2 H+ (R01158, EC 1.1.1.23). Catalysed by histidinol dehydrogenase: hisD.
L-Leucine <=> 4-Methyl-2-oxopentanoate. L-Leucine + 2-Oxoglutarate <=> 4-Methyl-2-oxopentanoate + L-Glutamate (R01090, EC 2.6.1.42). Catalysed by branched-chain amino acid aminotransferase: MRB56_19630.

This pathway is Biosynthesis of amino acids - Halomonas cupida.
KEGG pathway hck01230
Class: Pathway map

[Modules complete in this genome]
Valine/isoleucine biosynthesis, pyruvate => valine / 2-oxobutanoate => isoleucine (M00019)
Serine biosynthesis, glycerate-3P => serine (M00020)
Cysteine biosynthesis, serine => cysteine (M00021)
Shikimate pathway, phosphoenolpyruvate + erythrose-4P => chorismate (M00022)
Tryptophan biosynthesis, chorismate => tryptophan (M00023)
Histidine biosynthesis, PRPP => histidine (M00026)
Ornithine biosynthesis, glutamate => ornithine (M00028)
Ectoine biosynthesis, aspartate => ectoine (M00033)
Citrate cycle, first carbon oxidation, oxaloacetate => 2-oxoglutarate (M00010)
Glycolysis, core module involving three-carbon compounds (M00002)
PRPP biosynthesis, ribose-5P => PRPP (M00005)
Pentose phosphate pathway, non-oxidative phase, fructose-6P => ribose-5P (M00007)
Proline biosynthesis, glutamate => proline (M00015)
Lysine biosynthesis, succinyl-DAP pathway, aspartate => lysine (M00016)
Threonine biosynthesis, aspartate => homoserine => threonine (M00018)
Isoleucine biosynthesis, threonine => 2-oxobutanoate => isoleucine (M00570)
Leucine biosynthesis, 2-oxoisovalerate => 2-oxoisocaproate (M00432)
Arginine biosynthesis, ornithine => arginine (M00844)
